Cardiolipin Biosynthesis CL(i-14:0/18:2(9Z,11Z)/a-21:0/24:0) (PW244059)

Organism: Homo sapiens
Category: Metabolic

Summary
Cardiolipin (CL) is an important component of the inner mitochondrial membrane where it constitutes about 20% of the total lipid composition. It is essential for the optimal function of numerous enzymes that are involved in mitochondrial energy metabolism (Wikipedia). Cardiolipin biosynthesis occurs mainly in the mitochondria, but there also exists an alternative synthesis route for CDP-diacylglycerol that takes place in the endoplasmic reticulum. This second route may supplement this pathway. All membrane-localized enzymes are coloured dark green in the image. First, dihydroxyacetone phosphate (or glycerone phosphate) from glycolysis is used by the cytosolic enzyme glycerol-3-phosphate dehydrogenase [NAD(+)] to synthesize sn-glycerol 3-phosphate. Second, the mitochondrial outer membrane enzyme glycerol-3-phosphate acyltransferase esterifies an acyl-group to the sn-1 position of sn-glycerol 3-phosphate to form 1-acyl-sn-glycerol 3-phosphate (lysophosphatidic acid or LPA). Third, the enzyme 1-acyl-sn-glycerol-3-phosphate acyltransferase converts LPA into phosphatidic acid (PA or 1,2-diacyl-sn-glycerol 3-phosphate) by esterifying an acyl-group to the sn-2 position of the glycerol backbone. PA is then transferred to the inner mitochondrial membrane to continue cardiolipin synthesis. Fourth, magnesium-dependent phosphatidate cytidylyltransferase catalyzes the conversion of PA into CDP-diacylglycerol. Fifth, CDP-diacylglycerol--glycerol-3-phosphate 3-phosphatidyltransferase synthesizes phosphatidylglycerophosphate (PGP). Sixth, phosphatidylglycerophosphatase and protein-tyrosine phosphatase dephosphorylates PGP to form phosphatidylglycerol (PG). Last, cardiolipin synthase catalyzes the synthesis of cardiolipin by transferring a phosphatidyl group from a second CDP-diacylglycerol to PG. It requires a divalent metal cation cofactor.

Proteins
Glycerol-3-phosphate dehydrogenase [NAD(+)], cytoplasmic (GPD1, P21695); 1-Acyl-sn-glycerol-3-phosphate acyltransferase epsilon (AGPAT5, Q9NUQ2); Phosphatidate cytidylyltransferase 2 (CDS2, O95674); CDP-diacylglycerol--glycerol-3-phosphate 3-phosphatidyltransferase, mitochondrial (PGS1, Q32NB8); Phosphatidylglycerophosphatase and protein-tyrosine phosphatase 1 (PTPMT1, Q8WUK0); Cardiolipin synthase (CRLS1, Q9UJA2); Glycerol-3-phosphate acyltransferase

Genes in the diagram
GPAM

Metabolites
(9Z,11Z)-Octadecadienoyl-CoA; CDP-DG(i-14:0/18:2(9Z,11Z)); Coenzyme A; Cytidine monophosphate; Cytidine triphosphate; Dihydroxyacetone phosphate; Glycerol 3-phosphate; Hydrogen Ion; Isotetradecanoyl-CoA; LysoPA(i-14:0/0:0); NAD; NADH; PG(16:0/16:0); Phosphate; Pyrophosphate; Water

Reactions among these elements
1. Dihydroxyacetone phosphate + NADH => Glycerol 3-phosphate + NAD; catalysed by Glycerol-3-phosphate dehydrogenase [NAD(+)], cytoplasmic (GPD1)
2. Isotetradecanoyl-CoA + Glycerol 3-phosphate => Coenzyme A + LysoPA(i-14:0/0:0); catalysed by Glycerol-3-phosphate acyltransferase (GPAM)

References
PMID 16678169, PMID 21173190, PMID 22409430, PMID 16460752